One subsystem of Path2Models BMID000000142238, a genome-scale metabolic model of Chlamydia psittaci 08DC60: 15 reactions and 10 genes.
The model assigns no subsystems; reactions are grouped by the KEGG pathway of their KEGG reaction, so a group may be only a fragment of its pathway. Arrows are two-way because the pipeline did not curate directions.

1. D-fructose-1,6-bisphosphate D-glyceraldehyde-3-phosphate-lyase (glycerone-phosphate-forming), EC 4.1.2.13
   D-fructofuranose 1,6-bisphosphate(4-) ⇌ D-glyceraldehyde 3-phosphate + glycerone phosphate  (intracellular)
   Genes: CPS0D_0547
   KEGG R01068, R01070

2. D-glyceraldehyde-3-phosphate:NAD+ oxidoreductase (phosphorylating), EC 1.2.1.12, 1.2.1.13, 1.2.1.59
   H(+) + NADH(2-) + 3-phosphonato-D-glyceroyl phosphate(4-) ⇌ D-glyceraldehyde 3-phosphate + NAD(+) + phosphate  (intracellular)
   Genes: CPS0D_0129
   KEGG R01061

3. D-glyceraldehyde-3-phosphate aldose-ketose-isomerase, EC 5.3.1.1
   glycerone phosphate ⇌ D-glyceraldehyde 3-phosphate  (intracellular)
   Genes: CPS0D_0348
   KEGG R01015

4. Sedoheptulose-7-phosphate:D-glyceraldehyde-3-phosphate glycolaldehyde transferase, EC 2.2.1.1
   sedoheptulose 7-phosphate(2-) + D-glyceraldehyde 3-phosphate ⇌ D-xylulose 5-phosphate(2-) + D-ribose 5-phosphate  (intracellular)
   Genes: CPS0D_0939
   KEGG R01641

5. D-ribose-5-phosphate aldose-ketose-isomerase, EC 5.3.1.20, 5.3.1.6
   D-ribulose 5-phosphate(2-) ⇌ D-ribose 5-phosphate  (intracellular)
   Genes: CPS0D_0690
   KEGG R01056

6. D-Ribulose-5-phosphate 3-epimerase, EC 5.1.3.1
   D-xylulose 5-phosphate(2-) ⇌ D-ribulose 5-phosphate(2-)  (intracellular)
   Genes: CPS0D_0602
   KEGG R01529

7. D-Fructose 6-phosphate:D-glyceraldehyde-3-phosphate glycolaldehyde transferase, EC 2.2.1.1
   D-xylulose 5-phosphate(2-) + D-erythrose 4-phosphate(2-) ⇌ D-glyceraldehyde 3-phosphate + beta-D-fructofuranose 6-phosphate(2-)  (intracellular)
   Genes: CPS0D_0939
   KEGG R01067, R01830

8. D-glyceraldehyde-3-phosphate:NADP+ oxidoreductase (phosphorylating), EC 1.2.1.13, 1.2.1.59
   H(+) + 3-phosphonato-D-glyceroyl phosphate(4-) + NADPH ⇌ NADP(+) + D-glyceraldehyde 3-phosphate + phosphate  (intracellular)
   Genes: CPS0D_0129
   KEGG R01063

9. (S)-malate:NADP+ oxidoreductase, EC 1.1.1.299, 1.1.1.82
   H(+) + oxaloacetate + NADPH ⇌ NADP(+) + (S)-malate  (intracellular)
   Genes: CPS0D_0794
   KEGG R00343

10. (S)-malate:NAD+ oxidoreductase, EC 1.1.1.299, 1.1.1.37, 1.1.1.38
   H(+) + NADH(2-) + oxaloacetate ⇌ NAD(+) + (S)-malate  (intracellular)
   Genes: CPS0D_0794
   KEGG R00342

11. D-Fructose-1,6-bisphosphate 1-phosphohydrolase, EC 3.1.3.11
   H2O + D-fructofuranose 1,6-bisphosphate(4-) ⇌ beta-D-fructofuranose 6-phosphate(2-) + phosphate  (intracellular)
   Genes: CPS0D_0655
   KEGG R00762, R04780

12. Sedoheptulose 1,7-bisphosphate D-glyceraldehyde-3-phosphate-lyase, EC 4.1.2.-, 4.1.2.13
   D-erythrose 4-phosphate(2-) + glycerone phosphate ⇌ sedoheptulose 1,7-bisphosphate(4-)  (intracellular)
   Genes: CPS0D_0547
   KEGG R01829

13. ATP:3-phospho-D-glycerate 1-phosphotransferase, EC 2.7.2.3
   3-phosphonato-D-glyceroyl phosphate(4-) + ADP ⇌ 3-phospho-D-glycerate + ATP  (intracellular)
   Genes: CPS0D_0073
   KEGG R01512

14. ATP:oxaloacetate carboxy-lyase (transphosphorylating;phosphoenolpyruvate-forming), EC 4.1.1.49
   CO(2) + ADP + phosphoenolpyruvate ⇌ ATP + oxaloacetate  (intracellular)
   Genes: CPS0D_0988
   KEGG R00341

15. phosphate:oxaloacetate carboxy-lyase (adding phosphate;phosphoenolpyruvate-forming), EC 4.1.1.31
   H(+) + oxaloacetate + phosphate ⇌ CO(2) + H2O + phosphoenolpyruvate  (intracellular)
   Genes: CPS0D_0988
   KEGG R00345

Subsystem: Carbon fixation in photosynthetic organisms